Path2Models BMID000000142468: Aminoacyl-tRNA biosynthesis
Organism: Escherichia coli P12b
25 reactions and 50 genes.
The model assigns no subsystems; reactions are grouped by the KEGG pathway of their KEGG reaction, so a group may be only a fragment of its pathway. Arrows are two-way because the pipeline did not curate directions.

- H(+) + phosphate + L-selenocysteinyl-tRNA(Sec) <=> selenophosphate + L-seryl-tRNA(Sec) in the intracellular. selenophosphate:L-seryl-tRNASec selenium transferase (EC 2.9.1.1), encoded by P12B_c3720 or MetaCyc_GI9X_3789_MONOMER. KEGG R08219.
- H(+) + ATP + L-serine + tRNA(Sec) <=> diphosphate(3-) + AMP + L-seryl-tRNA(Sec) in the intracellular. L-serine:tRNASec ligase (AMP-forming) (EC 6.1.1.11), no gene assigned. KEGG R08218.
- ATP + L-glutamate + tRNA(Glu) <=> diphosphate(3-) + AMP + L-glutamyl-tRNA(Glu) in the intracellular. L-glutamate:tRNA(Glu) ligase (AMP-forming) (EC 6.1.1.17, 6.1.1.24), encoded by P12B_c2515 or MetaCyc_GI9X_131_MONOMER or MetaCyc_GI9X_2558_MONOMER. KEGG R05578.
- H(+) + ATP + tRNA(Gln) + L-glutamate <=> diphosphate(3-) + AMP + L-glutamyl-tRNA(Glu) in the intracellular. L-Glutamate:tRNA(Gln) ligase (AMP-forming) (EC 6.1.1.24), encoded by MetaCyc_GI9X_131_MONOMER. KEGG R03651.
- H2O + ATP + L-glutamine zwitterion + L-glutamyl-tRNA(Glu) <=> 2 H(+) + ADP + L-glutamate + Gln-tRNA(Gln) + phosphate in the intracellular. Glu-tRNA(Gln):L-glutamine amido-ligase(ADP-forming) (EC 6.3.5.7), no gene assigned. KEGG R03905.
- H(+) + diphosphate(3-) + AMP + Gln-tRNA(Gln) <=> ATP + L-glutamine zwitterion + tRNA(Gln) in the intracellular. L-Glutamine:tRNA(Gln) ligase (AMP-forming) (EC 6.1.1.18), encoded by P12B_c0651 or MetaCyc_GI9X_131_MONOMER or MetaCyc_GI9X_667_MONOMER. KEGG R03652.
- H(+) + diphosphate(3-) + AMP + L-isoleucyl-tRNA(Ile) <=> L-isoleucine zwitterion + ATP + tRNA(Ile) in the intracellular. L-Isoleucine:tRNA(Ile) ligase (AMP-forming) (EC 6.1.1.5), encoded by P12B_c0021 or MetaCyc_GI9X_21_MONOMER. KEGG R03656.
- H(+) + diphosphate(3-) + AMP + Asn-tRNA(Asn) <=> L-asparagine zwitterion + ATP + tRNA(Asn) in the intracellular. L-Asparagine:tRNA(Asn) ligase (AMP-forming) (EC 6.1.1.22), encoded by P12B_c0917. KEGG R03648.
- H(+) + diphosphate(3-) + AMP + L-histidyl-tRNA(His) <=> L-histidine zwitterion + ATP + tRNA(His) in the intracellular. L-Histidine:tRNA(His) ligase (AMP-forming) (EC 6.1.1.21), encoded by P12B_c2614 or MetaCyc_GI9X_2661_MONOMER. KEGG R03655.
- H(+) + diphosphate(3-) + AMP + L-phenylalanyl-tRNA(Phe) <=> ATP + tRNA(Phe) + L-phenylalanine in the intracellular. L-Phenylalanine:tRNA(Ala) ligase (AMP-forming) (EC 6.1.1.20), encoded by P12B_c1369 or P12B_c1370 or MetaCyc_GI9X_1402_MONOMER. KEGG R03660.
- 2 H(+) + diphosphate(3-) + AMP + Arg-tRNA(Arg) <=> ATP + L-argininium(1+) + tRNA(Arg) in the intracellular. L-Arginine:tRNA(Arg) ligase (AMP-forming) (EC 6.1.1.19), encoded by P12B_c1208 or MetaCyc_GI9X_809_MONOMER or MetaCyc_GI9X_1241_MONOMER. KEGG R03646.
- H(+) + ATP + L-cysteine zwitterion + tRNA(Cys) <=> diphosphate(3-) + AMP + L-cysteinyl-tRNA(Cys) in the intracellular. L-Cysteine:tRNA(Cys) ligase (AMP-forming) (EC 6.1.1.16), encoded by P12B_c0540 or MetaCyc_GI9X_548_MONOMER. KEGG R03650.
- H(+) + diphosphate(3-) + AMP + glycyl-tRNA(Gly) <=> glycine + ATP + tRNA(Gly) in the intracellular. glycine:tRNA(Gly) ligase (AMP-forming) (EC 6.1.1.14), encoded by P12B_c3688 or P12B_c3689 or MetaCyc_GI9X_3757_MONOMER or MetaCyc_GI9X_3758_MONOMER or MetaCyc_GI9X_4339_MONOMER. KEGG R03654.
- ATP + L-aspartate(1-) + tRNA(Asp) <=> diphosphate(3-) + AMP + L-aspartyl-tRNA(Asn) in the intracellular. L-Aspartate:tRNA(Asp) ligase (AMP-forming) (EC 6.1.1.12, 6.1.1.23), encoded by P12B_c1219 or MetaCyc_GI9X_1252_MONOMER. KEGG R05577.
- H(+) + diphosphate(3-) + AMP + Met-tRNA(Met) <=> ATP + L-methionine zwitterion + tRNA(Met) in the intracellular. L-Methionine:tRNAMet ligase (AMP-forming) (EC 6.1.1.10), encoded by P12B_c2213 or MetaCyc_GI9X_2252_MONOMER. KEGG R03659.
- H(+) + diphosphate(3-) + AMP + L-valyl-tRNA(Val) <=> L-valine zwitterion + ATP + tRNA(Val) in the intracellular. L-Valine:tRNAVal ligase (AMP-forming) (EC 6.1.1.9), encoded by P12B_c4365 or MetaCyc_GI9X_4465_MONOMER. KEGG R03665.
- H(+) + diphosphate(3-) + AMP + Ala-tRNA(Ala) <=> ATP + L-alanine zwitterion + tRNA(Ala) in the intracellular. L-Alanine:tRNA(Ala) ligase (AMP-forming) (EC 6.1.1.7), encoded by P12B_c2798 or MetaCyc_GI9X_2852_MONOMER. KEGG R03038.
- H(+) + ATP + L-lysinium(1+) + MNXM95609 <=> diphosphate(3-) + AMP + L-lysyl-tRNA(Lys) in the intracellular. L-Lysine:tRNALys ligase (AMP-forming) (EC 6.1.1.6), encoded by P12B_c2987 or P12B_c4229 or P12B_c4254 or MetaCyc_GI9X_3045_MONOMER or MetaCyc_GI9X_4325_MONOMER or MetaCyc_GI9X_4351_MONOMER. KEGG R03658.
- H(+) + diphosphate(3-) + AMP + Leu-tRNA(Leu) <=> L-leucine zwitterion + ATP + tRNA(Leu) in the intracellular. L-Leucine:tRNA(Leu) ligase (AMP-forming) (EC 6.1.1.4), encoded by P12B_c0624 or MetaCyc_GI9X_633_MONOMER. KEGG R03657.
- H(+) + diphosphate(3-) + AMP + L-threonyl-tRNA(Thr) <=> L-threonine zwitterion + ATP + tRNA(Thr) in the intracellular. L-Threonine:tRNA(Thr) ligase (AMP-forming) (EC 6.1.1.3), encoded by P12B_c1363 or MetaCyc_GI9X_1396_MONOMER. KEGG R03663.
- H(+) + diphosphate(3-) + AMP + L-tryptophyl-tRNA(Trp) <=> ATP + tRNA(Trp) + L-tryptophan zwitterion in the intracellular. L-Tryptophan -tRNA(Trp) ligase (AMP-forming) (EC 6.1.1.2), encoded by P12B_c3482 or MetaCyc_GI9X_3550_MONOMER. KEGG R03664.
- H(+) + diphosphate(3-) + AMP + L-tyrosyl-tRNA(Tyr) <=> ATP + L-tyrosine zwitterion + tRNA(Tyr) in the intracellular. L-Tyrosine:tRNA(Tyr) ligase (AMP-forming) (EC 6.1.1.1), encoded by P12B_c1444 or MetaCyc_GI9X_1479_MONOMER. KEGG R02918.
- H(+) + diphosphate(3-) + AMP + L-prolyl-tRNA(Pro) <=> L-proline + ATP + tRNA(Pro) in the intracellular. L-proline:tRNA(Pro) ligase (AMP-forming) (EC 6.1.1.15), encoded by P12B_c0183 or MetaCyc_GI9X_183_MONOMER. KEGG R03661.
- H(+) + diphosphate(3-) + AMP + L-seryl-tRNA(Ser) <=> ATP + L-serine + tRNA(Ser) in the intracellular. L-Serine:tRNA(Ser) ligase (AMP-forming) (EC 6.1.1.11), no gene assigned. KEGG R03662.
- (6S)-5,6,7,8-tetrahydrofolate + N-formylmethionyl-tRNA(fMet) <=> 10-formyltetrahydrofolate(2-) + Met-tRNA(Met) in the intracellular. 10-Formyltetrahydrofolate:L-methionyl-tRNA N-formyltransferase (EC 2.1.2.9), encoded by P12B_c3385. KEGG R03940.

Genes: P12B_c3720, MetaCyc_GI9X_3789_MONOMER, P12B_c3385, P12B_c2515, MetaCyc_GI9X_131_MONOMER, MetaCyc_GI9X_2558_MONOMER, P12B_c0021, MetaCyc_GI9X_21_MONOMER, P12B_c0917, P12B_c2614, MetaCyc_GI9X_2661_MONOMER, P12B_c1369, P12B_c1370, MetaCyc_GI9X_1402_MONOMER, P12B_c1208, MetaCyc_GI9X_809_MONOMER, MetaCyc_GI9X_1241_MONOMER, P12B_c0651, MetaCyc_GI9X_667_MONOMER, P12B_c0540, MetaCyc_GI9X_548_MONOMER, P12B_c3688, P12B_c3689, MetaCyc_GI9X_3757_MONOMER, MetaCyc_GI9X_3758_MONOMER, MetaCyc_GI9X_4339_MONOMER, P12B_c1219, MetaCyc_GI9X_1252_MONOMER, P12B_c2213, MetaCyc_GI9X_2252_MONOMER, P12B_c4365, MetaCyc_GI9X_4465_MONOMER, P12B_c2798, MetaCyc_GI9X_2852_MONOMER, P12B_c2987, P12B_c4229, P12B_c4254, MetaCyc_GI9X_3045_MONOMER, MetaCyc_GI9X_4325_MONOMER, MetaCyc_GI9X_4351_MONOMER, P12B_c0624, MetaCyc_GI9X_633_MONOMER, P12B_c1363, MetaCyc_GI9X_1396_MONOMER, P12B_c3482, MetaCyc_GI9X_3550_MONOMER, P12B_c1444, MetaCyc_GI9X_1479_MONOMER, P12B_c0183, MetaCyc_GI9X_183_MONOMER